# Cardiolipin Biosynthesis CL(15:0/15:1(11Z)/16:1(9Z)/18:1(11Z)) (SMP0010691, PW011549)

Organism: Saccharomyces cerevisiae
Category: Metabolite Pathway / Metabolic

## Summary
The biosynthesis of cardiolipin (CL) begins in the endoplasmic reticulum. Glycerone phosphate interacts with an NADPH resulting in the release of NADP and glycerol 3-phosphate. Glycerol 3-phosphate reacts with glycerol-3-phosphate O-acyltransferase resulting in the release of 1-acyl-sn-glycerol 3-phosphate (lysophosphatidic acid or LysoPA). The resulting compound reacts with an acyl-CoA via lysophosphatidate acyltransferase, resulting in the release of a phosphatidic acid (PA or 1,2-diacyl-sn-glycerol 3-phosphate). Phosphatidic acid is transported to the mitochondrial outer membrane. Once in, it gets transported into the mitochondrial inner membrane. The phosphatidic acid reacts with cytidine triphosphate through a phosphatidate cytidyltransferase resulting in the release of a CDP-diacylglycerol (CDP-DG). The resulting compound reacts with a glycerol 3-phosphate through a CDP-diacylglycerol-glycerol-3-phosphate 3-phosphatidyltransferase resulting in the release of cytidine monophosphate and phosphatidylglycerophosphate (PGP). PGP reacts with phosphatidylglycerophosphatase GEP4 resulting in the release of phosphatidylglycerol (PG). PG reacts with a CDP-DG through a cardiolipin synthase resulting in the release of CL and cytidine monophosphate. Cardiolipin remodelling begins with the removal of an acyl chain to form 1-monolysocardiolipin (1-MLCL) via the lipase Cld1p. This is followed by the enzyme Taz1p transferring an acyl chain from a phospholipid (e.g. phosphatidylcholine) to reform cardiolipin.

## Proteins
Glycerol-3-phosphate O-acyltransferase 2 (GPT2, P36148); Glycerol-3-phosphate O-acyltransferase 1 (SCT1, P32784); acyl-CoA:lyso-phospholipid acyltransferase (ALE1, Q08548); Probable 1-acyl-sn-glycerol-3-phosphate acyltransferase (SLC1, P33333); Lipase 4 (TGL4, P36165); Lysophosphatidic acid:oleoyl-CoA acyltransferase 1 (LOA1, Q06508); Lipase 5 (TGL5, Q12043); CDP-diacylglycerol--glycerol-3-phosphate 3-phosphatidyltransferase (PGS1, P25578); Phosphatidate cytidylyltransferase, mitochondrial (TAM41, P53230); Phosphatidylglycerophosphatase GEP4, mitochondrial (GEP4, P38812); Protein UPS1, mitochondrial (UPS1, Q05776); Mitochondrial distribution and morphology protein 34 (MDM34, P53083); Phosphatidate cytidylyltransferase (CDS1, P38221); Mitochondrial distribution and morphology protein 35 (MDM35, O60200); Maintenance of mitochondrial morphology protein 1 (MMM1, P41800); Mitochondrial distribution and morphology protein 10 (MDM10, P18409); Mitochondrial distribution and morphology protein 12 (MDM12, Q92328); Cardiolipin synthase (CMP-forming) (CRD1, Q07560); lipase Cldp1 (CENPK1137D_3078, N1P9W4); transacylase Taz1p (CENPK1137D_1833, N1NWI7)

## Metabolites
(2E)-Hexadecenoyl-CoA; 1-MLCL(0:0/16:0/16:0/16:0); 1-palmitoylglycerol 3-phosphate; 2-MLCL(16:0/16:0/16:0/0:0); CDP-DG(15:0/15:1(11Z)); CDP-DG(16:1(9Z)/18:1(11Z)); CL(15:0/15:1(11Z)/16:1(9Z)/18:1(11Z)); Coenzyme A; Cytidine monophosphate; Cytidine triphosphate; Glycerol 3-phosphate; Glycerone phosphate; Hydrogen Ion; NADP; NADPH; PA(15:0/15:1(11Z)); PG(15:0/15:1(11Z)); PGP(15:0/15:1(11Z)); Palmityl-CoA; Phosphate; Pyrophosphate; Water

## Reactions and transport
1. Hydrogen Ion + Glycerone phosphate + NADPH => NADP + Glycerol 3-phosphate
2. (2E)-Hexadecenoyl-CoA + Glycerol 3-phosphate => Coenzyme A + 1-palmitoylglycerol 3-phosphate; catalyst: Glycerol-3-phosphate O-acyltransferase (GPT2, SCT1)
3. Palmityl-CoA + 1-palmitoylglycerol 3-phosphate => Coenzyme A + PA(15:0/15:1(11Z)); catalyst: oleoyl-CoA: lysophosphatidate acyltransferase (LOA1, ALE1, TGL4, SLC1, TGL5)
4. Transport: PA(15:0/15:1(11Z)) [Mitochondrial Outer Membrane] => PA(15:0/15:1(11Z)) [Inner Membrane]; transporter: Ups1/Mdm35p heterodimer (UPS1, MDM35)
5. Transport: PA(15:0/15:1(11Z)) [Endoplasmic Reticulum] => PA(15:0/15:1(11Z)) [Mitochondrial Outer Membrane]; transporter: ERMES COMPLEX (MMM1, MDM12, MDM10, MDM34)
6. PA(15:0/15:1(11Z)) + Cytidine triphosphate + Hydrogen Ion => CDP-DG(15:0/15:1(11Z)) + Pyrophosphate; catalyst: Phosphatidate cytidylyltransferase (CDS1, TAM41); EC 2.7.7.41
7. CDP-DG(15:0/15:1(11Z)) + Glycerol 3-phosphate => Cytidine monophosphate + Hydrogen Ion + PGP(15:0/15:1(11Z)); catalyst: CDP-diacylglycerol--glycerol-3-phosphate 3-phosphatidyltransferase (PGS1); EC 2.7.8.5
8. Water + PGP(15:0/15:1(11Z)) => PG(15:0/15:1(11Z)) + Phosphate; catalyst: Phosphatidylglycerophosphatase GEP4, mitochondrial (GEP4); EC 3.1.3.27
9. PG(15:0/15:1(11Z)) + CDP-DG(16:1(9Z)/18:1(11Z)) => Cytidine monophosphate + Hydrogen Ion + CL(15:0/15:1(11Z)/16:1(9Z)/18:1(11Z)); catalyst: Cardiolipin synthase (CMP-forming) (CRD1); EC 2.7.8.41
10. CL(15:0/15:1(11Z)/16:1(9Z)/18:1(11Z)) => CL(15:0/15:1(11Z)/16:1(9Z)/18:1(11Z)) (the change is not specified)
11. CL(15:0/15:1(11Z)/16:1(9Z)/18:1(11Z)) => 1-MLCL(0:0/16:0/16:0/16:0); catalyst: lipase Cldp1 (CENPK1137D_3078)
12. 1-MLCL(0:0/16:0/16:0/16:0) => 2-MLCL(16:0/16:0/16:0/0:0)
13. 2-MLCL(16:0/16:0/16:0/0:0) => 2-MLCL(16:0/16:0/16:0/0:0) (the change is not specified)
14. 2-MLCL(16:0/16:0/16:0/0:0) => CL(15:0/15:1(11Z)/16:1(9Z)/18:1(11Z)); catalyst: transacylase Taz1p (CENPK1137D_1833)

## References
PMID 8196651, PMID 7961476, PMID 15210723, PMID 7476212, PMID 8789261, PMID 9169874, PMID 11544256, PMID 8196765, PMID 24374639, PMID 7608137, PMID 1332308, PMID 8972579, PMID 8203164